One subsystem of Path2Models BMID000000142338, a genome-scale metabolic model of Escherichia coli (strain B / BL21-DE3): 111 reactions and 143 genes.
The model assigns no subsystems; reactions are grouped by the KEGG pathway of their KEGG reaction, so a group may be only a fragment of its pathway. Arrows are two-way because the pipeline did not curate directions.

reaction | equation | compartment | EC | gene rule | PMID
ATP:pyruvate 2-O-phosphotransferase | pyruvate + ATP <-> H(+) + ADP + phosphoenolpyruvate | intracellular | 2.7.1.40 | ECD_01645 or ECD_01825 or ECD_02410 or ECD_01671 or MetaCyc_GIYE_1662_MONOMER or MetaCyc_GIYE_1841_MONOMER | -
GTP:pyruvate 2-O-phosphotransferase | H(+) + pyruvate + GTP <-> H(+) + GDP(2-) + phosphoenolpyruvate | intracellular | 2.7.1.40 | ECD_01645 or ECD_01825 or ECD_02410 | -
2'-Deoxyguanosine 5'-diphosphate:oxidized-thioredoxin 2'-oxidoreductase | thioredoxin + GDP(2-) <-> thioredoxin disulfide + H2O + dGDP | intracellular | 1.17.4.1 | ECD_02160 or ECD_02161 or ECD_02531 or ECD_02532 | -
ATP:dGMP phosphotransferase | dGDP + ADP <-> ATP + dGMP(2-) | intracellular | 2.7.4.12, 2.7.4.8 | ECD_03505 | -
2'-Deoxyguanosine 5'-monophosphate phosphohydrolase | H2O + dGMP(2-) <-> 2'-deoxyguanosine + phosphate | intracellular | 3.1.3.2, 3.1.3.31, 3.1.3.5, 3.1.3.6, 3.6.1.11 | ECD_00431 or ECD_02216 or ECD_02594 or ECD_04249 | -
Deoxyguanosine:orthophosphate ribosyltransferase | guanine + 2-deoxy-alpha-D-ribose 1-phosphate(2-) <-> 2'-deoxyguanosine + phosphate | intracellular | 2.4.2.1, 2.4.2.4 | ECD_04260 or MetaCyc_GIYE_4318_MONOMER | -
dGTP triphosphohydrolase | H2O + dGTP(3-) <-> H(+) + triphosphate(4-) + 2'-deoxyguanosine | intracellular | 3.1.5.1 | ECD_00159 or MetaCyc_GIYE_159_MONOMER | -
ATP:deoxyguanosine 5'-phosphotransferase | H(+) + dGMP(2-) + ADP <-> ATP + 2'-deoxyguanosine | intracellular | 2.7.1.113, 2.7.1.74 | ECD_00431 or ECD_02216 or ECD_02594 or ECD_04249 | -
2'-Deoxyguanosine 5'-triphosphate diphosphohydrolase | H2O + dGTP(3-) <-> H(+) + diphosphate(3-) + dGMP(2-) | intracellular | 3.5.4.25, 3.6.1.-, 3.6.1.19, 3.6.1.23, 3.6.1.55, 3.6.1.56 | ECD_02784 | -
5-phosphoribosylamine:diphosphate phospho-alpha-D-ribosyltransferase (glutamate-amidating) | H2O + L-glutamine zwitterion + 5-phosphoribosyl diphosphate <-> diphosphate(3-) + 5-phosphonato-D-ribosylaminium(1-) + L-glutamate | intracellular | 2.4.2.14 | ECD_02237 or MetaCyc_GIYE_2235_MONOMER | -
Xanthosine-5'-phosphate:L-glutamine amido-ligase (AMP-forming) | H2O + 5'-xanthylate(2-) + ATP + L-glutamine zwitterion <-> 2 H(+) + diphosphate(3-) + GMP(3-) + AMP + L-glutamate | intracellular | 6.3.4.1, 6.3.5.2 | ECD_02399 or MetaCyc_GIYE_2404_MONOMER | -
5'-Phosphoribosylformylglycinamide:L-glutamine amido-ligase (ADP-forming) | H2O + ATP + L-glutamine zwitterion + N(2)-formyl-N(1)-(5-phospho-D-ribosyl)glycinamide(2-) <-> H(+) + 2-(Formamido)-N1-(5-prime-phosphoribosyl)acetamidine + ADP + L-glutamate + phosphate | intracellular | 6.3.5.3 | ECD_02449 or MetaCyc_GIYE_2456_MONOMER | -
2-(Formamido)-N1-(5-phosphoribosyl)acetamidine cyclo-ligase (ADP-forming) | H(+) + ATP + 2-(Formamido)-N1-(5-prime-phosphoribosyl)acetamidine <-> H(+) + 5-amino-1-(5-phosphonato-D-ribosyl)imidazol-3-ium + ADP + phosphate | intracellular | 6.3.3.1 | ECD_02391 or MetaCyc_GIYE_2396_MONOMER | -
5-amino-1-(5-phospho-D-ribosyl)imidazole:carbon-dioxide ligase (ADP-forming) | 2 H(+) + 5-carboxylatoamino-1-(5-O-phosphonato-D-ribosyl)imidazole(3-) + ADP + phosphate <-> ATP + 5-amino-1-(5-phosphonato-D-ribosyl)imidazol-3-ium + bicarbonate | intracellular | 6.3.4.18 | ECD_00472 or MetaCyc_GIYE_480_MONOMER | -
1-(5-phospho-D-ribosyl)-5-amino-4-imidazolecarboxylate carboxy-lyase | 2 H(+) + 5-amino-1-(5-phosphonato-D-ribosyl)imidazole-4-carboxylate <-> CO(2) + 5-amino-1-(5-phosphonato-D-ribosyl)imidazol-3-ium | intracellular | 4.1.1.21 | MetaCyc_GIYE_480_MONOMER or MetaCyc_GIYE_481_MONOMER | -
allantoate amidinohydrolase (decarboxylating) | 2 H(+) + H2O + allantoate <-> CO(2) + NH4(+) + (S)-2-ureidoglycine | intracellular | 3.5.3.9 | ECD_00466 | -
Ureidoglycine aminohydrolase | H2O + (S)-2-ureidoglycine <-> NH4(+) + (-)-ureidoglycolate | intracellular | 3.5.3.-, 3.5.3.9 | ECD_00465 | -
Deoxyadenosine aminohydrolase | H(+) + H2O + 2'-deoxyadenosine <-> NH4(+) + 2'-deoxyinosine | intracellular | 3.5.4.17, 3.5.4.4 | ECD_01592 or MetaCyc_GIYE_1607_MONOMER | -
Deoxyinosine:orthophosphate ribosyltransferase | hypoxanthine + 2-deoxy-alpha-D-ribose 1-phosphate(2-) <-> phosphate + 2'-deoxyinosine | intracellular | 2.4.2.1, 2.4.2.4 | ECD_04260 or MetaCyc_GIYE_4318_MONOMER | -
Adenosine aminohydrolase | H(+) + H2O + adenosine <-> NH4(+) + inosine | intracellular | 3.5.4.4 | ECD_01592 or MetaCyc_GIYE_1607_MONOMER | -
ATP:inosine 5'-phosphotransferase | H(+) + IMP(2-) + ADP <-> ATP + inosine | intracellular | 2.7.1.73 | ECD_00428 or MetaCyc_GIYE_436_MONOMER | -
Inosine 5'-monophosphate phosphohydrolase | inosine + phosphate <-> IMP(2-) + H2O | intracellular | 3.1.3.1, 3.1.3.31, 3.1.3.5 | ECD_00431 or ECD_02216 or ECD_02594 or ECD_04249 | -
IMP:L-aspartate ligase (GDP-forming) | H(+) + IMP(2-) + L-aspartate(1-) + GTP <-> 2 H(+) + GDP(2-) + N(6)-(1,2-dicarboxylatoethyl)-AMP(4-) + phosphate | intracellular | 6.3.4.4 | ECD_04044 or MetaCyc_GIYE_4096_MONOMER | -
N6-(1,2-dicarboxyethyl)AMP AMP-lyase (fumarate-forming) | AMP + fumarate(2-) <-> N(6)-(1,2-dicarboxylatoethyl)-AMP(4-) | intracellular | 4.3.2.2 | ECD_01129 or MetaCyc_GIYE_1162_MONOMER | -
ATP:GMP phosphotransferase | H(+) + GMP(3-) + ATP <-> GDP(2-) + ADP | intracellular | 2.7.4.8 | ECD_03505 or MetaCyc_GIYE_3526_MONOMER | -
polyribonucleotide:phosphate guanylyltransferase | A 3'-phosphopolynucleotide + phosphate <-> GDP(2-) + A 3'-phosphopolynucleotide | intracellular | 2.7.7.8 | ECD_03031 | -
polyribonucleotide:phosphate adenylyltransferase | A 3'-phosphopolynucleotide + phosphate <-> A 3'-phosphopolynucleotide + ADP | intracellular | 2.7.7.8 | ECD_03031 | -
ATP:polynucleotide adenylyltransferase | ATP + A 3'-phosphopolynucleotide <-> diphosphate(3-) + A 3'-phosphopolynucleotide | intracellular | 2.7.7.19, 2.7.7.48, 2.7.7.6 | ECD_03146 or ECD_03506 or ECD_03863 or ECD_03864 | -
GTP:RNA guanylyltransferase (DNA-directed) | A 3'-phosphopolynucleotide + GTP <-> diphosphate(3-) + A 3'-phosphopolynucleotide | intracellular | 2.7.7.48, 2.7.7.6 | ECD_03146 or ECD_03506 or ECD_03863 or ECD_03864 | -
ATP diphosphate-lyase (cyclizing; 3',5'-cyclic-AMP-forming) | ATP <-> diphosphate(3-) + 3',5'-cyclic AMP(1-) | intracellular | 4.6.1.1 | ECD_03681 or MetaCyc_GIYE_2934_MONOMER or MetaCyc_GIYE_3712_MONOMER | -
adenosine 3',5'-phosphate 5'-nucleotidohydrolase | H2O + 3',5'-cyclic AMP(1-) <-> H(+) + AMP | intracellular | 3.1.4.17, 3.1.4.53 | MetaCyc_GIYE_2914_MONOMER | -
Deoxyadenosine 5'-triphosphate:DNA deoxynucleotidyltransferase (DNA-directed) | diphosphate(3-) + DNA <-> dATP + DNA | intracellular | 2.7.7.7 | ECD_00182 or ECD_00208 or ECD_00421 or ECD_00609 or ECD_01095 or ECD_01813 or ECD_03584 or ECD_03749 or ECD_04125 or ECD_04247 | -
2'-Deoxyadenosine 5'-triphosphate:oxydized-thioredoxin 2'-oxidoreductase | thioredoxin + ATP <-> thioredoxin disulfide + H2O + dATP | intracellular | 1.17.4.2 | ECD_04106 | -
ATP:dADP phosphotransferase | ATP + dADP <-> dATP + ADP | intracellular | 2.7.4.6 | ECD_02410 or ECD_01645 or ECD_01825 or MetaCyc_GIYE_2415_MONOMER | -
dATP:pyruvate 2-O-phosphotransferase | pyruvate + dATP <-> H(+) + dADP + phosphoenolpyruvate | intracellular | 2.7.1.40 | ECD_01645 or ECD_01825 or ECD_02410 | -
2'-Deoxyadenosine 5'-diphosphate:oxidized-thioredoxin 2'-oxidoreductase | thioredoxin + ADP <-> thioredoxin disulfide + H2O + dADP | intracellular | 1.17.4.1 | ECD_02160 or ECD_02161 or ECD_02531 or ECD_02532 | -
ATP:dAMP phosphotransferase | dADP + ADP <-> ATP + dAMP | intracellular | 2.7.4.11, 2.7.4.3 | ECD_00425 | -
2'-Deoxyadenosine 5'-monophosphate phosphohydrolase | H2O + dAMP <-> 2'-deoxyadenosine + phosphate | intracellular | 3.1.3.5 | ECD_00431 or ECD_02216 or ECD_02594 or ECD_04249 | -
Deoxyadenosine:orthophosphate ribosyltransferase | adenine + 2-deoxy-alpha-D-ribose 1-phosphate(2-) <-> 2'-deoxyadenosine + phosphate | intracellular | 2.4.2.1, 2.4.2.4 | ECD_04260 or MetaCyc_GIYE_4318_MONOMER | -
ATP:deoxyadenosine 5'-phosphotransferase | H(+) + dAMP + ADP <-> ATP + 2'-deoxyadenosine | intracellular | 2.7.1.74, 2.7.1.76 | ECD_00431 or ECD_02216 or ECD_02594 or ECD_04249 | -
2'-Deoxyguanosine 5'-triphosphate:oxydized-thioredoxin 2'-oxidoreductase | thioredoxin + GTP <-> thioredoxin disulfide + H2O + dGTP(3-) | intracellular | 1.17.4.2 | ECD_04106 | -
ATP:dGDP phosphotransferase | H(+) + ATP + dGDP <-> dGTP(3-) + ADP | intracellular | 2.7.4.6 | ECD_02410 or ECD_01645 or ECD_01825 or MetaCyc_GIYE_2415_MONOMER | -
Deoxyguanosine 5'-triphosphate:DNA deoxynucleotidyltransferase (DNA-directed) | diphosphate(3-) + DNA <-> dGTP(3-) + DNA | intracellular | 2.7.7.7 | ECD_00182 or ECD_00208 or ECD_00421 or ECD_00609 or ECD_01095 or ECD_01813 or ECD_03584 or ECD_03749 or ECD_04125 or ECD_04247 | -
dGTP:pyruvate 2-O-phosphotransferase | pyruvate + dGTP(3-) <-> H(+) + dGDP + phosphoenolpyruvate | intracellular | 2.7.1.40 | ECD_01645 or ECD_01825 or ECD_02410 | -
AMP:diphosphate phospho-D-ribosyltransferase | adenine + 5-phosphoribosyl diphosphate <-> diphosphate(3-) + AMP | intracellular | 2.4.2.7, 2.4.2.8 | ECD_00420 or MetaCyc_GIYE_428_MONOMER | -
Xanthosine-5'-phosphate:ammonia ligase (AMP-forming) | 2 H(+) + diphosphate(3-) + GMP(3-) + AMP <-> NH4(+) + 5'-xanthylate(2-) + ATP | intracellular | 6.3.4.1, 6.3.5.2 | ECD_02399 or MetaCyc_GIYE_2404_MONOMER | -
Adenine aminohydrolase | H(+) + adenine + H2O <-> NH4(+) + hypoxanthine | intracellular | 3.5.4.2 | ECD_03549 or MetaCyc_GIYE_3570_MONOMER | -
IMP:diphosphate phospho-D-ribosyltransferase | hypoxanthine + 5-phosphoribosyl diphosphate <-> diphosphate(3-) + IMP(2-) | intracellular | 2.4.2.8 | ECD_00124 or MetaCyc_GIYE_124_MONOMER | -
inosine-5'-phosphate:NADP+ oxidoreductase (aminating) | 2 H(+) + GMP(3-) + NADPH <-> IMP(2-) + NH4(+) + NADP(+) | intracellular | 1.6.6.8, 1.7.1.7 | ECD_00104 or MetaCyc_GIYE_104_MONOMER | -
IMP:NAD+ oxidoreductase | H(+) + NADH(2-) + 5'-xanthylate(2-) <-> IMP(2-) + H2O + NAD(+) | intracellular | 1.1.1.205 | ECD_02400 or MetaCyc_GIYE_2405_MONOMER | -
Inosine 5'-triphosphate pyrophosphohydrolase | H2O + ITP(3-) <-> H(+) + diphosphate(3-) + IMP(2-) | intracellular | 3.6.1.-, 3.6.1.19, 3.6.1.8 | ECD_02626 or ECD_02784 | -
IMP 1,2-hydrolase (decyclizing) | IMP(2-) + H2O <-> 5-formamido-1-(5-phospho-D-ribosyl)imidazole-4-carboxamide(2-) | intracellular | 2.1.2.3, 3.5.4.10 | ECD_03883 or MetaCyc_GIYE_3927_MONOMER | -
10-Formyltetrahydrofolate:5'-phosphoribosyl-5-amino-4-imidazolecarboxamide formyltransferase | 10-formyltetrahydrofolate(2-) + 5-amino-1-(5-phospho-D-ribosyl)imidazole-4-carboxamide(2-) <-> 5-formamido-1-(5-phospho-D-ribosyl)imidazole-4-carboxamide(2-) + (6S)-5,6,7,8-tetrahydrofolate | intracellular | 2.1.2.3 | ECD_03883 or ECD_01820 or ECD_02392 or MetaCyc_GIYE_3927_MONOMER | -
5-formaminoimidazole-4-carboxamide-1-beta-D-ribofuranosyl 5'-monophosphate synthetase | ATP + 5-amino-1-(5-phospho-D-ribosyl)imidazole-4-carboxamide(2-) + formate <-> 5-formamido-1-(5-phospho-D-ribosyl)imidazole-4-carboxamide(2-) + ADP + phosphate | intracellular | 6.3.4.- | ECD_03883 | -
10-Formyltetrahydrofolate:5'-phosphoribosylglycinamide formyltransferase | H(+) + N(2)-formyl-N(1)-(5-phospho-D-ribosyl)glycinamide(2-) + (6S)-5,6,7,8-tetrahydrofolate <-> 10-formyltetrahydrofolate(2-) + N(1)-(5-phospho-D-ribosyl)glycinamide(1-) | intracellular | 2.1.2.2 | ECD_01820 or ECD_02392 or ECD_03883 or MetaCyc_GIYE_2397_MONOMER | -
5-Phospho-D-ribosylamine:glycine ligase (ADP-forming) | H(+) + N(1)-(5-phospho-D-ribosyl)glycinamide(1-) + ADP + phosphate <-> glycine + ATP + 5-phosphonato-D-ribosylaminium(1-) | intracellular | 6.3.4.13 | ECD_03882 or MetaCyc_GIYE_3926_MONOMER | -
5'-Inosinate phosphoribohydrolase | hypoxanthine + D-ribose 5-phosphate <-> IMP(2-) + H2O | intracellular | 3.2.2.12 | ECD_00124 | -
XMP:pyrophosphate phosphoribosyltransferase | 9H-xanthine + 5-phosphoribosyl diphosphate <-> diphosphate(3-) + 5'-xanthylate(2-) | intracellular | 2.4.2.22, 2.4.2.8 | ECD_00124 or ECD_00233 or MetaCyc_GIYE_240_MONOMER | -
GMP:diphosphate 5-phospho-alpha-D-ribosyltransferase | guanine + 5-phosphoribosyl diphosphate <-> diphosphate(3-) + GMP(3-) | intracellular | 2.4.2.22, 2.4.2.7, 2.4.2.8 | ECD_00124 or ECD_00233 or ECD_00420 or MetaCyc_GIYE_124_MONOMER | -
Guanosine 5'-monophosphate phosphohydrolase | guanosine + phosphate <-> GMP(3-) + H2O | intracellular | 3.1.3.1, 3.1.3.2, 3.1.3.25, 3.1.3.31, 3.1.3.5, 3.1.3.6, 3.6.1.11 | ECD_00431 or ECD_02216 or ECD_02594 or ECD_04249 | -
ATP:guanosine 5'-phosphotransferase | H(+) + GMP(3-) + ADP <-> ATP + guanosine | intracellular | 2.7.1.73 | ECD_00428 or MetaCyc_GIYE_436_MONOMER | -
guanosine:phosphate alpha-D-ribosyltransferase | guanine + alpha-D-ribose 1-phosphate(2-) <-> guanosine + phosphate | intracellular | 2.4.2.1, 2.4.2.15 | ECD_04260 or MetaCyc_GIYE_4318_MONOMER | -
Guanosine ribohydrolase | H2O + guanosine <-> guanine + beta-D-ribose | intracellular | 3.2.2.1, 3.2.2.2, 3.2.2.8 | ECD_02091 | -
Inosine ribohydrolase | H2O + inosine <-> hypoxanthine + beta-D-ribose | intracellular | 3.2.2.1, 3.2.2.2, 3.2.2.8 | ECD_02091 | -
Adenosine ribohydrolase | H2O + adenosine <-> adenine + beta-D-ribose | intracellular | 3.2.2.1, 3.2.2.7, 3.2.2.8 | ECD_02091 or ECD_04260 | -
AMP phosphoribohydrolase | adenine + D-ribose 5-phosphate <-> AMP + H2O | intracellular | 3.2.2.4 | ECD_01894 or MetaCyc_GIYE_1915_MONOMER | -
Adenosine:phosphate alpha-D-ribosyltransferase | adenosine + phosphate <-> adenine + alpha-D-ribose 1-phosphate(2-) | intracellular | 2.4.2.1, 2.4.2.28 | ECD_04260 or ECD_02091 or MetaCyc_GIYE_4318_MONOMER | -
D-Ribose 1,5-phosphomutase | alpha-D-ribose 1-phosphate(2-) <-> D-ribose 5-phosphate | intracellular | 5.4.2.2, 5.4.2.7 | ECD_04259 or ECD_00645 or MetaCyc_GIYE_4317_MONOMER | -
ATP:D-ribose-5-phosphate diphosphotransferase | H(+) + AMP + 5-phosphoribosyl diphosphate <-> ATP + D-ribose 5-phosphate | intracellular | 2.7.6.1 | ECD_01182 or MetaCyc_GIYE_1215_MONOMER | -
ADP-ribose ribophosphohydrolase | H2O + ADP-D-ribose <-> 2 H(+) + AMP + D-ribose 5-phosphate | intracellular | 3.6.1.-, 3.6.1.13, 3.6.1.21, 3.6.1.53 | ECD_02906 or ECD_03249 or MetaCyc_GIYE_3269_MONOMER or MetaCyc_GIYE_2916_MONOMER | -
Xanthosine:orthophosphate ribosyltransferase | 9H-xanthine + alpha-D-ribose 1-phosphate(2-) <-> xanthosine + phosphate | intracellular | 2.4.2.-, 2.4.2.1 | ECD_04260 or MetaCyc_GIYE_4318_MONOMER | -
Xanthosine 5'-phosphate phosphohydrolase | H2O + 5'-xanthylate(2-) <-> xanthosine + phosphate | intracellular | 3.1.3.5 | ECD_00431 or ECD_02216 or ECD_02594 or ECD_04249 | -
inosine:phosphate alpha-D-ribosyltransferase | hypoxanthine + alpha-D-ribose 1-phosphate(2-) <-> inosine + phosphate | intracellular | 2.4.2.1, 2.4.2.15, 2.4.2.44 | ECD_04260 | -
hypoxanthine:NAD+ oxidoreductase | H2O + hypoxanthine + NAD(+) <-> H(+) + NADH(2-) + 9H-xanthine | intracellular | 1.1.1.204, 1.17.1.4 | ECD_00243 or ECD_00244 or ECD_00245 or ECD_02700 or ECD_02701 | -
(S)-Ureidoglycolate:NAD+ oxidoreductase | H(+) + NADH(2-) + oxalurate <-> (-)-ureidoglycolate + NAD(+) | intracellular | 1.1.1.154 | ECD_00467 | -
xanthine:NAD+ oxidoreductase | H(+) + NADH(2-) + 7,9-dihydro-1H-purine-2,6,8(3H)-trione <-> 9H-xanthine + H2O + NAD(+) | intracellular | 1.1.1.204, 1.17.1.4 | ECD_00243 or ECD_00244 or ECD_00245 or ECD_02700 or ECD_02701 | -
Hypoxanthine:oxygen oxidoreductase | H2O + hypoxanthine + dioxygen <-> 9H-xanthine + hydrogen peroxide | intracellular | 1.17.1.4, 1.17.3.2, 1.2.3.11 | ECD_00243 or ECD_00244 or ECD_00245 or ECD_02700 or ECD_02701 | -
Xanthine:oxygen oxidoreductase | hydrogen peroxide + 7,9-dihydro-1H-purine-2,6,8(3H)-trione <-> 9H-xanthine + H2O + dioxygen | intracellular | 1.17.3.2 | ECD_00243 or ECD_00244 or ECD_00245 or ECD_02700 or ECD_02701 | -
Guanine aminohydrolase | H(+) + H2O + guanine <-> NH4(+) + 9H-xanthine | intracellular | 3.5.4.3 | MetaCyc_GIYE_2736_MONOMER | -
(S)-ureidoglycolate amidohydrolase (decarboxylating) | 2 H(+) + H2O + (-)-ureidoglycolate <-> CO(2) + 2 NH4(+) + glyoxylate | intracellular | 3.5.3.19 | ECD_00455 or MetaCyc_GIYE_463_MONOMER | -
ATP:carbamate phosphotransferase | 2 H(+) + carbamoyl phosphate(2-) + ADP <-> CO(2) + NH4(+) + ATP | intracellular | 2.7.2.2 | ECD_00278 or ECD_00471 or ECD_02707 or ECD_03712 or MetaCyc_GIYE_479_MONOMER | -
(S)-Ureidoglycolate:NADP+ oxidoreductase | H(+) + oxalurate + NADPH <-> (-)-ureidoglycolate + NADP(+) | intracellular | 1.1.1.154 | ECD_00467 or MetaCyc_GIYE_475_MONOMER | -
Allantoate amidinohydrolase | H2O + allantoate <-> urea + (-)-ureidoglycolate | intracellular | 3.5.3.4 | MetaCyc_GIYE_474_MONOMER | -
GTP diphosphohydrolase (diphosphate-forming) | H2O + GTP <-> H(+) + diphosphate(3-) + GMP(3-) | intracellular | 3.5.4.25, 3.6.1.19, 3.6.1.55, 3.6.1.8, 3.6.1.9 | ECD_02626 or ECD_02784 | -
ATP:sulfate adenylyltransferase | H(+) + ATP + sulfate <-> diphosphate(3-) + adenosine 5'-phosphosulfate | intracellular | 2.7.7.4 | ECD_02602 or MetaCyc_GIYE_2617_MONOMER or MetaCyc_GIYE_2618_MONOMER | -
ATP:adenylylsulfate 3'-phosphotransferase | H(+) + 3'-phosphoadenosine-5'-phosphosulfate + ADP <-> adenosine 5'-phosphosulfate + ATP | intracellular | 2.7.1.25 | ECD_02600 or ECD_04086 or MetaCyc_GIYE_2616_MONOMER | -
XTP pyrophosphohydrolase | H(+) + diphosphate(3-) + 5'-xanthylate(2-) <-> XTP(3-) + H2O | intracellular | 3.6.1.-, 3.6.1.19 | ECD_02784 | -
ATP diphosphohydrolase (diphosphate-forming) | H2O + ATP <-> H(+) + diphosphate(3-) + AMP | intracellular | 3.6.1.8, 6.5.1.1, 6.5.1.3 | ECD_02626 | -
2'-Deoxyinosine-5'-triphosphate pyrophosphohydrolase | dITP + H2O <-> H(+) + diphosphate(3-) + dIMP | intracellular | 3.6.1.-, 3.6.1.19 | ECD_02784 | -
GTP diphosphate-lyase (cyclizing; 3',5'-cyclic-GMP-forming) | diphosphate(3-) + 3',5'-cyclic GMP(1-) <-> GTP | intracellular | 4.6.1.1, 4.6.1.2 | ECD_03681 | -
1-(5'-Phosphoribosyl)-5-amino-4-imidazolecarboxamide:pyrophosphate phosphoribosyltransferase | 5-phosphoribosyl diphosphate + 5-amino-4-imidazolecarboxyamide <-> diphosphate(3-) + 5-amino-1-(5-phospho-D-ribosyl)imidazole-4-carboxamide(2-) | intracellular | 2.4.2.7 | ECD_00420 | -
1-(5'-Phosphoribosyl)-5-amino-4-(N-succinocarboxamide)-imidazole AMP-lyase | (2S)-2-[5-amino-1-(5-O-phosphonato-beta-D-ribosyl)imidazole-4-carboxamido]succinate <-> 5-amino-1-(5-phospho-D-ribosyl)imidazole-4-carboxamide(2-) + fumarate(2-) | intracellular | 4.3.2.2 | ECD_01129 or MetaCyc_GIYE_1162_MONOMER | -
guanosine-3',5'-bis(diphosphate) 3'-diphosphohydrolase | H(+) + guanosine 3',5'-bis(diphosphate) + H2O <-> diphosphate(3-) + GDP(2-) | intracellular | 3.1.7.2 | MetaCyc_GIYE_3528_MONOMER | -
ATP:GDP phosphotransferase | H(+) + GTP + ADP <-> ATP + GDP(2-) | intracellular | 2.7.4.6, 2.7.4.8 | ECD_02410 or ECD_01645 or ECD_01825 | -
GTP phosphohydrolase | H(+) + H2O + GTP <-> H(+) + GDP(2-) + phosphate | intracellular | 3.6.1.15, 3.6.1.3, 3.6.1.5, 3.6.5.-, 3.6.5.1, 3.6.5.2, 3.6.5.3, 3.6.5.4, 3.6.5.5, 3.6.5.6, 3.6.5.n1 | MetaCyc_GIYE_2610_MONOMER or MetaCyc_GIYE_4092_MONOMER or MetaCyc_GIYE_4273_MONOMER | -
1-(5-Phosphoribosyl)-5-amino-4-carboxyimidazole:L-aspartate ligase (ADP-forming) | H(+) + (2S)-2-[5-amino-1-(5-O-phosphonato-beta-D-ribosyl)imidazole-4-carboxamido]succinate + ADP + phosphate <-> ATP + L-aspartate(1-) + 5-amino-1-(5-phosphonato-D-ribosyl)imidazole-4-carboxylate | intracellular | 6.3.2.6 | ECD_02368 or MetaCyc_GIYE_2373_MONOMER | -
5-carboxyamino-1-(5-phospho-D-ribosyl)imidazole carboxymutase | 5-amino-1-(5-phosphonato-D-ribosyl)imidazole-4-carboxylate <-> 5-carboxylatoamino-1-(5-O-phosphonato-D-ribosyl)imidazole(3-) | intracellular | 5.4.99.18 | ECD_00473 or MetaCyc_GIYE_481_MONOMER | -
ATP:ADP phosphatransferase | ATP + ADP <-> ATP + ADP | intracellular | 2.4.2.12, 2.7.4.6, 3.6.4.10 | ECD_02410 or ECD_01645 or ECD_01825 | -
ATP:AMP phosphotransferase | AMP + ATP <-> 2 ADP | intracellular | 2.7.4.3 | ECD_00425 or MetaCyc_GIYE_433_MONOMER | -
ATP:IDP phosphotransferase | H(+) + ATP + IDP <-> ITP(3-) + ADP | intracellular | 2.7.4.6 | ECD_02410 | -
Allantoin amidohydrolase | H2O + Allantoin <-> H(+) + allantoate | intracellular | 3.5.2.5 | ECD_00462 or MetaCyc_GIYE_470_MONOMER | -
5-hydroxyisourate amidohydrolase | H(+) + 5-hydroxy-2-oxo-4-ureido-2,5-dihydro-1H-imidazole-5-carboxylate <-> 5-hydroxyisouric acid + H2O | intracellular | 3.5.2.17 | ECD_01885 | -
guanosine 3'-diphosphate 5'-triphosphate 5'-phosphohydrolase | 2 H(+) + guanosine 3',5'-bis(diphosphate) + phosphate <-> H(+) + guanosine 3'-diphosphate 5'-triphosphate + H2O | intracellular | 3.6.1.11, 3.6.1.40 | ECD_02394 or ECD_03657 or MetaCyc_GIYE_3684_MONOMER | -
ATP:GTP 3'-diphosphotransferase | H(+) + AMP + guanosine 3'-diphosphate 5'-triphosphate <-> ATP + GTP | intracellular | 2.7.6.5 | ECD_02629 or MetaCyc_GIYE_2643_MONOMER or MetaCyc_GIYE_3528_MONOMER | -
P1,P4-bis(5'-adenosyl)-tetraphosphate nucleotidebisphosphohydrolase | 2 H(+) + 2 ADP <-> P(1),P(4)-bis(5'-adenosyl) tetraphosphate(4-) + H2O | intracellular | 3.6.1.41 | ECD_00053 or MetaCyc_GIYE_53_MONOMER | -
2',3'-Cyclic GMP 3'-nucleotidohydrolase | H2O + 2',3'-cyclic GMP <-> H(+) + 3'-GMP | intracellular | 3.1.4.16 | ECD_04085 | -
2',3'-Cyclic AMP 3'-nucleotidohydrolase | H2O + 2',3'-cyclic AMP <-> H(+) + 3'-AMP | intracellular | 3.1.4.16 | ECD_04085 | -
ATP phosphohydrolase | H2O + ATP <-> H(+) + ADP + phosphate | intracellular | 3.6.3.6 | ECD_02626 or MetaCyc_GIYE_997_MONOMER or MetaCyc_GIYE_3683_MONOMER or MetaCyc_GIYE_800_MONOMER or MetaCyc_GIYE_1354_MONOMER or MetaCyc_GIYE_917_MONOMER or MetaCyc_GIYE_4181_MONOMER | -
ATP:dIDP phosphotransferase | dIDP + ATP <-> dITP + ADP | intracellular | 2.7.4.6 | ECD_02410 | -
ATP:adenosine 5'-phosphotransferase | H(+) + AMP + ADP <-> adenosine + ATP | intracellular | 2.7.1.20, 2.7.1.74 | ECD_00431 or ECD_02216 or ECD_02594 or ECD_04249 | -
Adenosine 5'-monophosphate phosphohydrolase | adenosine + phosphate <-> AMP + H2O | intracellular | 3.1.3.1, 3.1.3.2, 3.1.3.31, 3.1.3.5, 3.1.3.6, 3.6.1.11, 3.6.1.5, 3.6.1.9 | ECD_00431 or ECD_02216 or ECD_02594 or ECD_04249 | -

Subsystem: Purine metabolism